Exchange and demand reactions in an organism or community that the file does not name
Subsystem of minimal_trustworthy_baseline_v1_glucose_corrected_TH (nk17111025-hub/ATCC23270-GEM), a genome-scale metabolic model of an organism or community that the file does not name. It holds 29 reactions.

Boundary reactions, extracellular, both ways: BIOMASS; H2CO3; H+; H2; Fe3; Fe2; NH4; O2; H2O; EPS-AFE; N2; Zn2; Ca; Na; Mn2; Cu2; Mg; K; Orthophosphate; 4-Hydroxybenzyl_alcohol; H2S; Sulfur; Sulfate; Thiosulfate; Tetrathionate; Phosphonate; Polyphosphate; so4aa; beta-D-Glucose.